One subsystem of Path2Models BMID000000142404, a genome-scale metabolic model of Thermobacillus composti (strain DSM 18247 / JCM 13945 / KWC4): 3 reactions and 5 genes.
The model assigns no subsystems; reactions are grouped by the KEGG pathway of their KEGG reaction, so a group may be only a fragment of its pathway. Arrows are two-way because the pipeline did not curate directions.

1. Digalactosylceramide galactohydrolase, EC 3.2.1.22
   H2O + lactosyl-N-acylsphingosine <=> D-galactosyl-N-acylsphingosine + D-galactopyranose  (intracellular)
   Genes: Theco_0425 or Theco_1500 or Theco_1506

2. D-Glucosyl-N-acylsphingosine glucohydrolase, EC 3.2.1.45, 3.2.1.62
   H2O + beta-D-glucosyl-(1<->1)-ceramide <=> N-acylsphingosine + D-glucopyranose  (intracellular)
   Genes: Theco_0462 or Theco_0926

3. UDP-glucose:N-acylsphingosine D-glucosyltransferase, EC 2.4.1.80
   H(+) + UDP + beta-D-glucosyl-(1<->1)-ceramide <=> N-acylsphingosine + UDP-D-glucose(2-)  (intracellular)
   Genes: Theco_0462 or Theco_0926

Genes: Theco_0425, Theco_1500, Theco_1506, Theco_0462, Theco_0926

Subsystem: Sphingolipid metabolism